Transport, extracellular in Staphylococcus aureus M1229 (part 1 of 2)
Subsystem of AGORA2 Staphylococcus aureus M1229, a genome-scale metabolic model of Staphylococcus aureus M1229, version 2.01. It holds 184 reactions and 148 genes.

reaction | equation | compartment | EC | gene rule | PMID
2OBUTt2r: 2-Oxobutanoate transport via proton symport, reversible | 2-Oxobutanoate [extracellular space] + proton [extracellular space] <=> 2-Oxobutanoate [cytosol] + proton [cytosol] | several | - | - | -
ACALDt: Acetaldehyde Reversible Transport | Acetaldehyde [extracellular space] <=> Acetaldehyde [cytosol] | several | - | - | -
ACGApts: N-Acetyl-D-glucosamine transport via PEP:Pyr PTS | N-acetyl-D-glucosamine [extracellular space] + Phosphoenolpyruvate [cytosol] => N-acetyl-D-glucosamine 6-phosphate(2-) [cytosol] + Pyruvate [cytosol] | several | 2.7.1.69 | unknown gene and (U7A_RS07995 or U7A_RS14280) and (U7A_RS07995 or U7A_RS14280) and U7A_RS04855 | -
ACNAMabc: N-acetylneuraminic acid uptake via ABC transporter | N-acetylneuraminate [extracellular space] + ATP [cytosol] + Water [cytosol] => N-acetylneuraminate [cytosol] + ADP [cytosol] + proton [cytosol] + hydrogenphosphate [cytosol] | several | - | - | -
ACTNdiff: R acetoin diffusion | (R)-Acetoin [extracellular space] <=> (R)-Acetoin [cytosol] | several | - | - | -
ACtr: acetate transporter | Acetate [extracellular space] <=> Acetate [cytosol] | several | - | - | -
ADNCNT3tc: Adenosine Transport Cnt3 | Adenosine [extracellular space] + proton [extracellular space] <=> Adenosine [cytosol] + proton [cytosol] | several | - | U7A_RS15470 | -
AKGt2r: 2-oxoglutarate reversible transport via symport | 2-Oxoglutarate [extracellular space] + proton [extracellular space] <=> 2-Oxoglutarate [cytosol] + proton [cytosol] | several | - | U7A_RS12935 | -
ALAASPabc: L-alanyl-L-aspartate transport via ABC system | L-alanyl-L-aspartate [extracellular space] + ATP [cytosol] + Water [cytosol] => ADP [cytosol] + L-alanyl-L-aspartate [cytosol] + proton [cytosol] + hydrogenphosphate [cytosol] | several | - | (U7A_RS04390 or U7A_RS04410) or (U7A_RS04420 or U7A_RS04380) or (U7A_RS04405 or U7A_RS04385) or U7A_RS11815 or (U7A_RS04400 or U7A_RS04395 or U7A_RS14140) | -
ALAGLNabc: L-alanyl-L-glutamine transport via ABC system | L-alanyl-L-glutamine [extracellular space] + ATP [cytosol] + Water [cytosol] => ADP [cytosol] + L-alanyl-L-glutamine [cytosol] + proton [cytosol] + hydrogenphosphate [cytosol] | several | - | (U7A_RS04390 or U7A_RS04410) or (U7A_RS04380 or U7A_RS04420) or (U7A_RS04385 or U7A_RS04405) or U7A_RS11815 or (U7A_RS04400 or U7A_RS04395 or U7A_RS14140) | -
ALAGLUabc: L-alanyl-L-glutamate transport via ABC system | L-alanyl-L-glutamate [extracellular space] + ATP [cytosol] + Water [cytosol] => ADP [cytosol] + L-alanyl-L-glutamate [cytosol] + proton [cytosol] + hydrogenphosphate [cytosol] | several | - | (U7A_RS04410 or U7A_RS04390) or (U7A_RS04420 or U7A_RS04380) or (U7A_RS04405 or U7A_RS04385) or U7A_RS11815 or (U7A_RS14140 or U7A_RS04395 or U7A_RS04400) | -
ALAGLYabc: L-alanylglycine transport via ABC system | L-alanylglycine [extracellular space] + ATP [cytosol] + Water [cytosol] => ADP [cytosol] + L-alanylglycine [cytosol] + proton [cytosol] + hydrogenphosphate [cytosol] | several | - | (U7A_RS04410 or U7A_RS04390) or (U7A_RS04420 or U7A_RS04380) or (U7A_RS04405 or U7A_RS04385) or U7A_RS11815 or (U7A_RS14140 or U7A_RS04395 or U7A_RS04400) | -
ALAHISabc: L-alanyl-L-histidine transport via ABC system | L-alanyl-L-histidine [extracellular space] + ATP [cytosol] + Water [cytosol] => ADP [cytosol] + L-alanyl-L-histidine [cytosol] + proton [cytosol] + hydrogenphosphate [cytosol] | several | - | (U7A_RS04390 or U7A_RS04410) or (U7A_RS04420 or U7A_RS04380) or (U7A_RS04385 or U7A_RS04405) or U7A_RS11815 or (U7A_RS04395 or U7A_RS14140 or U7A_RS04400) | -
ALALEUabc: L-alanyl-L-leucine transport via ABC system | L-alanyl-L-leucine [extracellular space] + ATP [cytosol] + Water [cytosol] => ADP [cytosol] + L-alanyl-L-leucine [cytosol] + proton [cytosol] + hydrogenphosphate [cytosol] | several | - | (U7A_RS04390 or U7A_RS04410) or (U7A_RS04420 or U7A_RS04380) or (U7A_RS04405 or U7A_RS04385) or U7A_RS11815 or (U7A_RS04395 or U7A_RS14140 or U7A_RS04400) | -
ALAPAT4te: Transport of Alanine via Pat4 | L-alanine [extracellular space] <=> L-alanine [cytosol] | several | - | 1158478.3.787.peg or 1158478.3.1531.peg | -
ALATHRabc: L-alanyl-L-threonine transport via ABC system | L-alanyl-L-threonine [extracellular space] + ATP [cytosol] + Water [cytosol] => ADP [cytosol] + L-alanyl-L-threonine [cytosol] + proton [cytosol] + hydrogenphosphate [cytosol] | several | - | (U7A_RS04410 or U7A_RS04390) or (U7A_RS04380 or U7A_RS04420) or (U7A_RS04405 or U7A_RS04385) or U7A_RS11815 or (U7A_RS14140 or U7A_RS04395 or U7A_RS04400) | -
ALAt2: L-alanine transport in via proton symport | L-alanine [extracellular space] + proton [extracellular space] => L-alanine [cytosol] + proton [cytosol] | several | - | U7A_RS06215 | -
ALAt4: Alanine-Sodium Symporter | L-alanine [extracellular space] + Sodium [extracellular space] => L-alanine [cytosol] + Sodium [cytosol] | several | - | U7A_RS04505 | -
ARBTpts: arbutin transport via PEP:Pyr PTS | Arbutin [extracellular space] + Phosphoenolpyruvate [cytosol] => Arbutin 6-phosphate [cytosol] + Pyruvate [cytosol] | several | - | unknown genes and U7A_RS04855 and unknown genes | -
ARBabc: L-arabinose transport via ABC system | L-arabinose [extracellular space] + ATP [cytosol] + Water [cytosol] => ADP [cytosol] + L-arabinose [cytosol] + proton [cytosol] + hydrogenphosphate [cytosol] | several | 3.6.3.17 | U7A_RS14025 | -
ARGabc: L-arginine transport via ABC system | L-arginine [extracellular space] + ATP [cytosol] + Water [cytosol] => ADP [cytosol] + L-arginine [cytosol] + proton [cytosol] + hydrogenphosphate [cytosol] | several | 3.6.3.21 | 1158478.3.944_30.peg | -
r1667: Y+Lat2 Utilized Transport | L-arginine [extracellular space] + Ornithine [cytosol] <=> L-arginine [cytosol] + Ornithine [extracellular space] | several | - | 1158478.3.1724.peg or 1158478.3.1868.peg or 1158478.3.258.peg | -
ARSENBabc: arsenobetaine transport in via ABC system | Arsenobetaine [extracellular space] + ATP [cytosol] + Water [cytosol] => ADP [cytosol] + Arsenobetaine [cytosol] + proton [cytosol] + hydrogenphosphate [cytosol] | several | - | unknown gene and U7A_RS16450 and unknown gene | -
ARSENBt2: arsenobetaine transport in via proton symport | Arsenobetaine [extracellular space] + proton [extracellular space] <=> Arsenobetaine [cytosol] + proton [cytosol] | several | - | U7A_RS06180 or U7A_RS10455 | -
ASO3t: arsenite transport via diffusion | arsenite [extracellular space] <=> arsenite [cytosol] | several | - | U7A_RS08220 | -
ASO4t: Arsenate transport via permease | arsenate [extracellular space] <=> arsenate [cytosol] | several | - | U7A_RS08220 | -
ASPt2r: L-aspartate reversible transport via proton symport | L-aspartate [extracellular space] + proton [extracellular space] <=> L-aspartate [cytosol] + proton [cytosol] | several | - | U7A_RS11405 | -
BTNabc: Biotin transport via ABC system | ATP [cytosol] + Biotin [extracellular space] + Water [cytosol] => ADP [cytosol] + Biotin [cytosol] + proton [cytosol] + hydrogenphosphate [cytosol] | several | - | - | -
BZAMt2r: Benzamide transport via proton symport | Benzamide [extracellular space] + proton [extracellular space] <=> Benzamide [cytosol] + proton [cytosol] | several | - | - | -
BZte: beta-glucuronidase reaction product export Benzoate | benzoate [cytosol] => benzoate [extracellular space] | several | - | - | -
CAt4i: Calcium transport via proton antiport, irreversible | calcium(2+) [extracellular space] + proton [cytosol] => calcium(2+) [cytosol] + proton [extracellular space] | several | - | - | -
CD2abc1: cadmium transport out via ABC system | ATP [cytosol] + Cadmium [cytosol] + Water [cytosol] => ADP [cytosol] + Cadmium [extracellular space] + proton [cytosol] + hydrogenphosphate [cytosol] | several | 3.6.3.3, 3.6.3.46 | U7A_RS12255 | -
CGLYabc: L-cysteinylglycine transport via ABC system | ATP [cytosol] + L-cysteinylglycine [extracellular space] + Water [cytosol] => ADP [cytosol] + L-cysteinylglycine [cytosol] + proton [cytosol] + hydrogenphosphate [cytosol] | several | - | (U7A_RS04390 or U7A_RS04410) or (U7A_RS04420 or U7A_RS04380) or (U7A_RS04405 or U7A_RS04385) or U7A_RS11815 or (U7A_RS04400 or U7A_RS14140 or U7A_RS04395) | -
CHLabc: choline transport via ABC system | ATP [cytosol] + Choline [extracellular space] + Water [cytosol] => ADP [cytosol] + Choline [cytosol] + proton [cytosol] + hydrogenphosphate [cytosol] | several | - | (U7A_RS11720 and U7A_RS11715 and U7A_RS11710 and U7A_RS11725) or U7A_RS16455 | -
CHLt2r: choline transport via proton symport, reversible | Choline [extracellular space] + proton [extracellular space] <=> Choline [cytosol] + proton [cytosol] | several | - | U7A_RS12540 | -
CHOLabc: Choline ABC transport | ATP [cytosol] + Choline sulfate [extracellular space] + Water [cytosol] => ADP [cytosol] + Choline sulfate [cytosol] + proton [cytosol] + hydrogenphosphate [cytosol] | several | - | U7A_RS11710 and U7A_RS11725 and U7A_RS11720 and U7A_RS11715 | -
CO2t: CO2 Transporter via Diffusion | Carbon dioxide [extracellular space] <=> Carbon dioxide [cytosol] | several | - | - | -
COBALTt5: cobalt transport in/out via permease (no H+) | Co2+ [cytosol] <=> Co2+ [extracellular space] | several | - | U7A_RS11225 or U7A_RS11375 | -
CRNabc: L-carnitine transport via ABC system | ATP [cytosol] + L-Carnitine [extracellular space] + Water [cytosol] => ADP [cytosol] + L-Carnitine [cytosol] + proton [cytosol] + hydrogenphosphate [cytosol] | several | - | U7A_RS11710 and U7A_RS11725 and U7A_RS11715 and U7A_RS11720 | -
CTBTabc: Crotono-betaine ABC transport | ATP [cytosol] + crotonobetaine [extracellular space] + Water [cytosol] => ADP [cytosol] + crotonobetaine [cytosol] + proton [cytosol] + hydrogenphosphate [cytosol] | several | - | U7A_RS16450 and unknown genes | -
CYSabc: L-cysteine transport via ABC system | ATP [cytosol] + L-cysteine [extracellular space] + Water [cytosol] => ADP [cytosol] + L-cysteine [cytosol] + proton [cytosol] + hydrogenphosphate [cytosol] | several | 3.6.3.21 | U7A_RS11555 | -
CYTDt2: cytidine transport in via proton symport | Cytidine [extracellular space] + proton [extracellular space] => Cytidine [cytosol] + proton [cytosol] | several | - | U7A_RS15470 | -
CYTDt4: Cytidine Transport in via Sodium Symport | Cytidine [extracellular space] + Sodium [extracellular space] => Cytidine [cytosol] + Sodium [cytosol] | several | - | U7A_RS14515 | -
DACTt3: diacetyl transport out via proton antiport | Diacetyl [cytosol] + proton [extracellular space] => Diacetyl [extracellular space] + proton [cytosol] | several | - | - | -
DADNt2r: deoxyadenosine transport in via proton symport reversible | 2-deoxyadenosine [extracellular space] + proton [extracellular space] <=> 2-deoxyadenosine [cytosol] + proton [cytosol] | several | - | unknown gene and U7A_RS15470 | -
DALAt2r: D-Alanine Transport via Proton Symport | D-alanine [extracellular space] + proton [extracellular space] <=> D-alanine [cytosol] + proton [cytosol] | several | - | (U7A_RS07850 or U7A_RS11675) or U7A_RS06215 or ((U7A_RS07850 or U7A_RS11675) and unknown gene) | -
DCYTt2r: deoxycytidine transport in via proton symport reversible | Deoxycytidine [extracellular space] + proton [extracellular space] <=> Deoxycytidine [cytosol] + proton [cytosol] | several | - | U7A_RS15470 | -
DFDCYTDabc: Gemcitabine (2,2-difluorodeoxycytidine) Purine nucleoside ABC transporter | ATP [cytosol] + Gemcitabine [extracellular space] + Water [cytosol] => ADP [cytosol] + Gemcitabine [cytosol] + proton [cytosol] + hydrogenphosphate [cytosol] | several | - | - | -
DFDURIte: 2,2-Difluorodeoxyuridine export | 2,2-Difluorodeoxyuridine [cytosol] => 2,2-Difluorodeoxyuridine [extracellular space] | several | - | - | -
DGSNt2: deoxyguanosine transport in via proton symport | Deoxyguanosine [extracellular space] + proton [extracellular space] => Deoxyguanosine [cytosol] + proton [cytosol] | several | - | U7A_RS15470 | -
DINSt2: deoxyinosine transport in via proton symport | Deoxyinosine [extracellular space] + proton [extracellular space] => Deoxyinosine [cytosol] + proton [cytosol] | several | - | U7A_RS15470 | -
DRIBabc: Deoxyribose transport via ABC system | ATP [cytosol] + 2-deoxy-D-ribose [extracellular space] + Water [cytosol] => ADP [cytosol] + 2-deoxy-D-ribose [cytosol] + proton [cytosol] + hydrogenphosphate [cytosol] | several | - | unknown genes and U7A_RS14300 | -
DSERt2r: d_Serine transport via proton symport | proton [extracellular space] + D-serine [extracellular space] <=> proton [cytosol] + D-serine [cytosol] | several | - | U7A_RS11675 or U7A_RS07850 | -
DURIt2: deoxyuridine transport in via proton symport | Deoxyuridine [extracellular space] + proton [extracellular space] => Deoxyuridine [cytosol] + proton [cytosol] | several | - | U7A_RS15470 | -
D_LACt2: D-Lactate Transport via Proton Symport | proton [extracellular space] + D-lactate [extracellular space] <=> proton [cytosol] + D-lactate [cytosol] | several | - | - | -
ETOHt2r: ethanol reversible transport via proton symport | Ethanol [extracellular space] + proton [extracellular space] <=> Ethanol [cytosol] + proton [cytosol] | several | - | - | -
F1PPt: Fucose 1-phosphate transport via phosphate antiport | L-Fucose 1-phosphate [extracellular space] + 2 hydrogenphosphate [cytosol] <=> L-Fucose 1-phosphate [cytosol] + 2 hydrogenphosphate [extracellular space] | several | - | U7A_RS14065 | -
FE2abc: iron (II) transport via ABC system | ATP [cytosol] + Fe2+ [extracellular space] + Water [cytosol] => ADP [cytosol] + Fe2+ [cytosol] + proton [cytosol] + hydrogenphosphate [cytosol] | several | - | U7A_RS12385 or U7A_RS12220 | -
FE3abc: iron (III) transport via ABC system | ATP [cytosol] + Fe3+ [extracellular space] + Water [cytosol] => ADP [cytosol] + Fe3+ [cytosol] + proton [cytosol] + hydrogenphosphate [cytosol] | several | 3.6.3.30 | - | -
FE3t4: iron III transport | Fe3+ [extracellular space] => Fe3+ [cytosol] | several | - | U7A_RS14660 and U7A_RS14665 | -
FECRMabc: Ferrichrome transport via ABC module | ATP [cytosol] + Ferrichrome [extracellular space] + Water [cytosol] => ADP [cytosol] + Ferrichrome [cytosol] + proton [cytosol] + hydrogenphosphate [cytosol] | several | - | ((U7A_RS16510 or U7A_RS16505) and U7A_RS16515 and U7A_RS16520) or unknown genes and U7A_RS16090) or (U7A_RS10405 and U7A_RS10410) or (U7A_RS10415 or U7A_RS04625 or U7A_RS13545) | -
FEDCabc: iron (III) dicitrate transport via ABC system | ATP [cytosol] + 2 Citrate [extracellular space] + Fe3+ [extracellular space] + Water [cytosol] => ADP [cytosol] + 2 Citrate [cytosol] + Fe3+ [cytosol] + proton [cytosol] + hydrogenphosphate [cytosol] | several | - | U7A_RS15910 | -
FOLABCCte: Folate Transport by ABCa11 | ATP [cytosol] + Folate [cytosol] + Water [cytosol] => ADP [cytosol] + Folate [extracellular space] + proton [cytosol] + hydrogenphosphate [cytosol] | several | - | 1158478.3.1315_27.peg | -
FORt2r: formate transport in via proton symport | Formate [extracellular space] + proton [extracellular space] <=> Formate [cytosol] + proton [cytosol] | several | - | U7A_RS11500 or U7A_RS14475 | -
FRUpts: D-fructose transport via PEP:Pyr PTS | D-Fructose [extracellular space] + Phosphoenolpyruvate [cytosol] => D-Fructose 1-phosphate [cytosol] + Pyruvate [cytosol] | several | - | U7A_RS16345 and U7A_RS16345 and U7A_RS04855 and U7A_RS16345 and unknown gene | -
G6Pt6_2: Glucose-6-phosphate transport via phosphate antiport | D-Glucose 6-phosphate [extracellular space] + 2 hydrogenphosphate [cytosol] => D-Glucose 6-phosphate [cytosol] + 2 hydrogenphosphate [extracellular space] | several | - | U7A_RS14065 | -
GALTpts: Galactitol transport via PEP:Pyr PTS | galactitol [extracellular space] + Phosphoenolpyruvate [cytosol] => Galactitol 1-phosphate [cytosol] + Pyruvate [cytosol] | several | - | U7A_RS14185 and U7A_RS14180 and unknown gene and U7A_RS04855 and U7A_RS14190 | -
GALabc: D-galactose transport via ABC system | ATP [cytosol] + D-Galactose [extracellular space] + Water [cytosol] => ADP [cytosol] + D-Galactose [cytosol] + proton [cytosol] + hydrogenphosphate [cytosol] | several | 3.6.3.17 | - | -
GAMpts: D-glucosamine transport via PEP:Pyr PTS | D-Glucosamine [extracellular space] + Phosphoenolpyruvate [cytosol] => D-Glucosamine 6-phosphate [cytosol] + Pyruvate [cytosol] | several | - | U7A_RS04855 and unknown gene | -
GBBTNabc: gbbtn[c] ABC transport | ATP [cytosol] + gamma-butyrobetaine [extracellular space] + Water [cytosol] => ADP [cytosol] + gamma-butyrobetaine [cytosol] + proton [cytosol] + hydrogenphosphate [cytosol] | several | - | unknown genes and U7A_RS16450 | -
GLCNt2r: D-gluconate transport via proton symport, reversible | D-gluconate [extracellular space] + proton [extracellular space] <=> D-gluconate [cytosol] + proton [cytosol] | several | - | U7A_RS11990 | -
GLCabc: D-glucose transport via ABC system | ATP [cytosol] + D-glucose [extracellular space] + Water [cytosol] => ADP [cytosol] + D-glucose [cytosol] + proton [cytosol] + hydrogenphosphate [cytosol] | several | 3.6.3.17 | U7A_RS14025 | -
GLCpts: D-glucose transport via PEP:Pyr PTS | D-glucose [extracellular space] + Phosphoenolpyruvate [cytosol] => D-Glucose 6-phosphate [cytosol] + Pyruvate [cytosol] | several | - | ((U7A_RS13910 or U7A_RS06535 or U7A_RS12160) and (U7A_RS13910 or U7A_RS12160) and (U7A_RS13910 or U7A_RS12160)) or (U7A_RS04855 and (U7A_RS12160 or U7A_RS06535 or U7A_RS13910) and (U7A_RS12160 or U7A_RS13910) and unknown gene and (U7A_RS12160 or U7A_RS13910)) or (U7A_RS14165 and U7A_RS14165) | -
GLNabc: L-glutamine transport via ABC system | ATP [cytosol] + L-glutamine [extracellular space] + Water [cytosol] => ADP [cytosol] + L-glutamine [cytosol] + proton [cytosol] + hydrogenphosphate [cytosol] | several | 3.6.3.21 | 1158478.3.943_24.peg | -
GLUabc: L-glutamate transport via ABC system | ATP [cytosol] + L-glutamate [extracellular space] + Water [cytosol] => ADP [cytosol] + L-glutamate [cytosol] + proton [cytosol] + hydrogenphosphate [cytosol] | several | 3.6.3.21 | U7A_RS08670 | -
GLUt2r: L-glutamate transport via proton symport, reversible | L-glutamate [extracellular space] + proton [extracellular space] <=> L-glutamate [cytosol] + proton [cytosol] | several | - | U7A_RS11405 | -
GLYASNabc: Glycyl-L-asparagine transport via ABC system | ATP [cytosol] + Glycyl-L-asparagine [extracellular space] + Water [cytosol] => ADP [cytosol] + Glycyl-L-asparagine [cytosol] + proton [cytosol] + hydrogenphosphate [cytosol] | several | - | (U7A_RS04410 or U7A_RS04390) or (U7A_RS04380 or U7A_RS04420) or (U7A_RS04405 or U7A_RS04385) or U7A_RS11815 or (U7A_RS04395 or U7A_RS14140 or U7A_RS04400) | -
GLYASPabc: Glycyl-L-aspartate transport via ABC system | ATP [cytosol] + Glycyl-L-aspartate [extracellular space] + Water [cytosol] => ADP [cytosol] + Glycyl-L-aspartate [cytosol] + proton [cytosol] + hydrogenphosphate [cytosol] | several | - | (U7A_RS04390 or U7A_RS04410) or (U7A_RS04380 or U7A_RS04420) or (U7A_RS04405 or U7A_RS04385) or U7A_RS11815 or (U7A_RS14140 or U7A_RS04395 or U7A_RS04400) | -
GLYBabc: Glycine betaine transport via ABC system | ATP [cytosol] + glycine betaine [extracellular space] + Water [cytosol] => ADP [cytosol] + glycine betaine [cytosol] + proton [cytosol] + hydrogenphosphate [cytosol] | several | - | unknown genes and U7A_RS16450) or U7A_RS16450 | -
GLYBt2r: Glycine betaine transport via proton symport, reversible | glycine betaine [extracellular space] + proton [extracellular space] <=> glycine betaine [cytosol] + proton [cytosol] | several | - | U7A_RS06180 or U7A_RS10455 | -
GLYC3Pti: glycerol-3-phosphate transport in via proton symport irreversible | Glycerol 3-phosphate [extracellular space] + proton [extracellular space] => Glycerol 3-phosphate [cytosol] + proton [cytosol] | several | - | U7A_RS14630 | -
GLYCYSabc: Gly-Cys ABC transporter | ATP [cytosol] + Gly-Cys [extracellular space] + Water [cytosol] => ADP [cytosol] + Gly-Cys [cytosol] + proton [cytosol] + hydrogenphosphate [cytosol] | several | - | (U7A_RS04410 or U7A_RS04390) or (U7A_RS04420 or U7A_RS04380) or (U7A_RS04405 or U7A_RS04385) or U7A_RS11815 or (U7A_RS14140 or U7A_RS04395 or U7A_RS04400) | -
GLYCt: Glycerol Transport via Channel | Glycerol [cytosol] <=> Glycerol [extracellular space] | several | - | U7A_RS05925 | -
GLYGLNabc: Glycyl-L-glutamine transport via ABC system | ATP [cytosol] + Glycyl-L-glutamine [extracellular space] + Water [cytosol] => ADP [cytosol] + Glycyl-L-glutamine [cytosol] + proton [cytosol] + hydrogenphosphate [cytosol] | several | - | (U7A_RS04390 or U7A_RS04410) or (U7A_RS04380 or U7A_RS04420) or (U7A_RS04405 or U7A_RS04385) or U7A_RS11815 or (U7A_RS04400 or U7A_RS04395 or U7A_RS14140) | -
GLYGLUabc: Glycyl-L-glutamate transport via ABC system | ATP [cytosol] + Glycyl-L-glutamate [extracellular space] + Water [cytosol] => ADP [cytosol] + Glycyl-L-glutamate [cytosol] + proton [cytosol] + hydrogenphosphate [cytosol] | several | - | (U7A_RS04390 or U7A_RS04410) or (U7A_RS04380 or U7A_RS04420) or (U7A_RS04405 or U7A_RS04385) or U7A_RS11815 or (U7A_RS04395 or U7A_RS14140 or U7A_RS04400) | -
GLYLEUPEPT1tc: Transport of Glycylleucine by the Apical Pept1 Amino Acid Transporters | Glycylleucine [extracellular space] + proton [extracellular space] => Glycylleucine [cytosol] + proton [cytosol] | several | - | (U7A_RS04410 or U7A_RS04390) or (U7A_RS04420 or U7A_RS04380) or (U7A_RS04405 or U7A_RS04385) or U7A_RS11815 or (U7A_RS14140 or U7A_RS04395 or U7A_RS04400) | -
GLYMETabc: Glycyl-L-methionine transport via ABC system | ATP [cytosol] + Glycyl-L-methionine [extracellular space] + Water [cytosol] => ADP [cytosol] + Glycyl-L-methionine [cytosol] + proton [cytosol] + hydrogenphosphate [cytosol] | several | - | (U7A_RS04390 or U7A_RS04410) or (U7A_RS04380 or U7A_RS04420) or (U7A_RS04385 or U7A_RS04405) or U7A_RS11815 or (U7A_RS04400 or U7A_RS04395 or U7A_RS14140) | -